One subsystem of BiGGr 562_52661, a genome-scale metabolic model of Escherichia coli (genome 562.52661): 275 reactions and 7 genes (part 1 of 2).
The model file names no subsystems; reactions are grouped by the subsystem or pathway that their identifiers have in BiGG, VMH, KEGG or MetaCyc, so a group may be only a fragment of its pathway.

reaction | equation | compartment | EC | gene rule | PMID
meso-2,6-Diaminoheptanedioate transport via diffusion (extracellular to periplasm) | meso-2,6-diaminopimelic acid dizwitterion [extracellular space] <-> meso-2,6-diaminopimelic acid dizwitterion [periplasm] | several | - | MCKCALFO_02549 or MCKCALFO_01778 or MCKCALFO_01242 or MCKCALFO_00341 | -
3-hydroxycinnamic acid transport via diffusion (extracellular to periplasm) | trans-3-coumarate [extracellular space] <-> trans-3-coumarate [periplasm] | several | - | MCKCALFO_02549 or MCKCALFO_01778 or MCKCALFO_01242 or MCKCALFO_00341 | -
3-(3-hydroxyphenyl)propionate transport via diffusion (extracellular to periplasm) | 3-(3-hydroxyphenyl)propanoate [extracellular space] <-> 3-(3-hydroxyphenyl)propanoate [periplasm] | several | - | MCKCALFO_01778 or MCKCALFO_01242 or MCKCALFO_00341 or MCKCALFO_02549 | -
Acetate transport via diffusion (extracellular to periplasm) | acetate [extracellular space] <-> acetate [periplasm] | several | - | MCKCALFO_02549 or MCKCALFO_01778 or MCKCALFO_01242 or MCKCALFO_00341 | -
acetaldehyde transport via diffusion (extracellular to periplasm) | acetaldehyde [extracellular space] <-> acetaldehyde [periplasm] | several | - | MCKCALFO_02549 or MCKCALFO_01778 or MCKCALFO_01242 or MCKCALFO_00341 | -
N-acetyl-D-mannosamine transport via diffusion (extracellular to periplasm) | N-acetyl-D-mannosamine [extracellular space] <-> N-acetyl-D-mannosamine [periplasm] | several | - | MCKCALFO_00341 or MCKCALFO_02549 or MCKCALFO_01778 or MCKCALFO_01242 | -
N-acetylmuramate transport via diffusion (extracellular to periplasm) | N-Acetylmuramate [extracellular space] -> N-Acetylmuramate [periplasm] | several | - | MCKCALFO_02549 or MCKCALFO_01778 or MCKCALFO_01242 or MCKCALFO_00341 | -
L-glutamate transport via diffusion (extracellular to periplasm) | L-glutamate(1-) [extracellular space] <-> L-glutamate(1-) [periplasm] | several | - | MCKCALFO_02549 or MCKCALFO_01778 or MCKCALFO_01242 or MCKCALFO_00341 | -
Glycine transport via diffusion (extracellular to periplasm) | glycine [extracellular space] <-> glycine [periplasm] | several | - | MCKCALFO_02549 or MCKCALFO_01778 or MCKCALFO_01242 or MCKCALFO_00341 | -
Glyceraldehyde transport via diffusion (extracellular to periplasm) | D-glyceraldehyde [extracellular space] <-> D-glyceraldehyde [periplasm] | several | - | MCKCALFO_02549 or MCKCALFO_01778 or MCKCALFO_01242 or MCKCALFO_00341 | -
Glycine betaine transport via diffusion (extracellular to periplasm) | glycine betaine [extracellular space] <-> glycine betaine [periplasm] | several | - | MCKCALFO_02549 or MCKCALFO_01778 or MCKCALFO_01242 or MCKCALFO_00341 | -
glycerol transport via diffusion (extracellular to periplasm) | glycerol [extracellular space] <-> glycerol [periplasm] | several | - | MCKCALFO_02549 or MCKCALFO_01778 or MCKCALFO_01242 or MCKCALFO_00341 | -
Glycerol-3-phosphate transport via diffusion (extracellular to periplasm) | sn-glycerol 3-phosphate(2-) [extracellular space] <-> sn-glycerol 3-phosphate(2-) [periplasm] | several | - | MCKCALFO_02549 or MCKCALFO_01778 or MCKCALFO_01242 or MCKCALFO_00341 | -
glycolate transport via diffusion (extracellular to periplasm) | glycolate [extracellular space] <-> glycolate [periplasm] | several | - | MCKCALFO_02549 or MCKCALFO_01778 or MCKCALFO_01242 or MCKCALFO_00341 | -
GTP transport via diffusion (extracellular to periplasm) | GTP(4-) [extracellular space] <-> GTP(4-) [periplasm] | several | - | MCKCALFO_01242 or MCKCALFO_00341 or MCKCALFO_02549 or MCKCALFO_01778 | -
proton transport via diffusion (extracellular to periplasm) | hydron [extracellular space] <-> hydron [periplasm] | several | - | MCKCALFO_02549 or MCKCALFO_01778 or MCKCALFO_01242 or MCKCALFO_00341 | -
hydrogen transport via diffusion (extracellular to periplasm) | dihydrogen [extracellular space] <-> dihydrogen [periplasm] | several | - | MCKCALFO_02549 or MCKCALFO_01778 or MCKCALFO_01242 or MCKCALFO_00341 | -
H2O transport via diffusion (extracellular to periplasm) | H2O [extracellular space] <-> H2O [periplasm] | several | - | MCKCALFO_01271 or MCKCALFO_01757 or MCKCALFO_00341 or MCKCALFO_02549 or MCKCALFO_01242 or MCKCALFO_01778 | -
1,5-Diaminopentane transport via diffusion (extracellular to periplasm) | cadaverine(2+) [extracellular space] <-> cadaverine(2+) [periplasm] | several | - | MCKCALFO_02549 or MCKCALFO_01778 or MCKCALFO_01242 or MCKCALFO_00341 | -
(S)-Propane-1,2-diol transport via diffusion (extracellular to periplasm) | (S)-propane-1,2-diol [extracellular space] <-> (S)-propane-1,2-diol [periplasm] | several | - | MCKCALFO_02549 or MCKCALFO_01778 or MCKCALFO_01242 or MCKCALFO_00341 | -
2-dehydro-3-deoxy-D-gluconate transport via diffusion (extracellular to periplasm) | 2-dehydro-3-deoxy-D-gluconate [extracellular space] <-> 2-dehydro-3-deoxy-D-gluconate [periplasm] | several | - | MCKCALFO_02549 or MCKCALFO_01778 or MCKCALFO_01242 or MCKCALFO_00341 | -
D-galacturonate transport via diffusion (extracellular to periplasm) | aldehydo-D-galacturonate [extracellular space] <-> aldehydo-D-galacturonate [periplasm] | several | - | MCKCALFO_02549 or MCKCALFO_01778 or MCKCALFO_01242 or MCKCALFO_00341 | -
D-galactose transport via diffusion (extracellular to periplasm) | alpha-D-galactose [extracellular space] <-> alpha-D-galactose [periplasm] | several | - | MCKCALFO_02549 or MCKCALFO_01778 or MCKCALFO_01242 or MCKCALFO_00341 | -
D-galactarte transport via diffusion (extracellular to periplasm) | galactarate(2-) [extracellular space] <-> galactarate(2-) [periplasm] | several | - | MCKCALFO_02549 or MCKCALFO_01778 or MCKCALFO_01242 or MCKCALFO_00341 | -
D-galactonate transport via diffusion (extracellular to periplasm) | D-galactonate [extracellular space] <-> D-galactonate [periplasm] | several | - | MCKCALFO_02549 or MCKCALFO_01778 or MCKCALFO_01242 or MCKCALFO_00341 | -
Galactitol transport via diffusion (extracellular to periplasm) | galactitol [extracellular space] <-> galactitol [periplasm] | several | - | MCKCALFO_02549 or MCKCALFO_01778 or MCKCALFO_01242 or MCKCALFO_00341 | -
D-glucosamine transport via diffusion (extracellular to periplasm) | 2-ammonio-2-deoxy-D-glucopyranose [extracellular space] <-> 2-ammonio-2-deoxy-D-glucopyranose [periplasm] | several | - | MCKCALFO_02549 or MCKCALFO_01778 or MCKCALFO_01242 or MCKCALFO_00341 | -
gamma-butyrobetaine transport via diffusion (extracellular to periplasm) | 4-(trimethylammonio)butanoate [extracellular space] <-> 4-(trimethylammonio)butanoate [periplasm] | several | - | MCKCALFO_02549 or MCKCALFO_01778 or MCKCALFO_01242 or MCKCALFO_00341 | -
Indole transport via diffusion (extracellular to periplasm) | 3H-indole [extracellular space] <-> 3H-indole [periplasm] | several | - | MCKCALFO_02549 or MCKCALFO_01778 or MCKCALFO_01242 or MCKCALFO_00341 | -
L-lactate transport via diffusion (extracellular to periplasm) | (S)-lactate [extracellular space] <-> (S)-lactate [periplasm] | several | - | MCKCALFO_01778 or MCKCALFO_01242 or MCKCALFO_00341 or MCKCALFO_02549 | -
L-histidine transport via diffusion (extracellular to periplasm) | L-histidine zwitterion [extracellular space] <-> L-histidine zwitterion [periplasm] | several | - | MCKCALFO_02549 or MCKCALFO_01778 or MCKCALFO_01242 or MCKCALFO_00341 | -
Hexanoate transport via diffusion (extracellular to periplasm) | hexanoate [extracellular space] <-> hexanoate [periplasm] | several | - | MCKCALFO_02549 or MCKCALFO_01778 or MCKCALFO_01242 or MCKCALFO_00341 | -
Hypoxanthine transport via diffusion (extracellular to periplasm) | hypoxanthine [extracellular space] <-> hypoxanthine [periplasm] | several | - | MCKCALFO_00341 or MCKCALFO_02549 or MCKCALFO_01778 or MCKCALFO_01242 | -
L-idonate transport via diffusion (extracellular to periplasm) | L-idonate [extracellular space] <-> L-idonate [periplasm] | several | - | MCKCALFO_02549 or MCKCALFO_01778 or MCKCALFO_01242 or MCKCALFO_00341 | -
L-isoleucine transport via diffusion (extracellular to periplasm) | L-isoleucine zwitterion [extracellular space] <-> L-isoleucine zwitterion [periplasm] | several | - | MCKCALFO_02549 or MCKCALFO_01778 or MCKCALFO_01242 or MCKCALFO_00341 | -
inositol transport via diffusion (extracellular to periplasm) | myo-inositol [extracellular space] <-> myo-inositol [periplasm] | several | - | MCKCALFO_02549 or MCKCALFO_01778 or MCKCALFO_01242 or MCKCALFO_00341 | -
potassium transport via diffusion (extracellular to periplasm) | potassium(1+) [extracellular space] <-> potassium(1+) [periplasm] | several | - | MCKCALFO_02549 or MCKCALFO_01778 or MCKCALFO_01242 or MCKCALFO_00341 | -
D-glucarate transport via diffusion (extracellular to periplasm) | D-glucarate(2-) [extracellular space] <-> D-glucarate(2-) [periplasm] | several | - | MCKCALFO_02549 or MCKCALFO_01778 or MCKCALFO_01242 or MCKCALFO_00341 | -
D-gluconate transport via diffusion (extracellular to periplasm) | D-gluconate [extracellular space] <-> D-gluconate [periplasm] | several | - | MCKCALFO_02549 or MCKCALFO_01778 or MCKCALFO_01242 or MCKCALFO_00341 | -
D-glucuronat transport via diffusion (extracellular to periplasm) | D-glucopyranuronate [extracellular space] <-> D-glucopyranuronate [periplasm] | several | - | MCKCALFO_02549 or MCKCALFO_01778 or MCKCALFO_01242 or MCKCALFO_00341 | -
L-glutamine transport via diffusion (extracellular to periplasm) | L-glutamine [extracellular space] <-> L-glutamine [periplasm] | several | - | MCKCALFO_01778 or MCKCALFO_01242 or MCKCALFO_00341 or MCKCALFO_02549 | -
oxygen transport via diffusion (extracellular to periplasm) | dioxygen [extracellular space] <-> dioxygen [periplasm] | several | - | MCKCALFO_02549 or MCKCALFO_01778 or MCKCALFO_01242 or MCKCALFO_00341 | -
Octanoate transport via diffusion (extracellular to periplasm) | octanoate [extracellular space] <-> octanoate [periplasm] | several | - | MCKCALFO_02549 or MCKCALFO_01778 or MCKCALFO_01242 or MCKCALFO_00341 | -
D-lactate transport via diffusion (extracellular to periplasm) | (R)-lactate [extracellular space] <-> (R)-lactate [periplasm] | several | - | MCKCALFO_02549 or MCKCALFO_01778 or MCKCALFO_01242 or MCKCALFO_00341 | -
ornithine transport via diffusion (extracellular to periplasm) | L-ornithinium(1+) [extracellular space] <-> L-ornithinium(1+) [periplasm] | several | - | MCKCALFO_02549 or MCKCALFO_01778 or MCKCALFO_01242 or MCKCALFO_00341 | -
fructoselysine transporter via diffusion (extracellular) | fructosyllysine(1+) [extracellular space] <-> fructosyllysine(1+) [periplasm] | several | - | MCKCALFO_02549 or MCKCALFO_01778 or MCKCALFO_01242 or MCKCALFO_00341 | -
L-aspartate transport via diffusion (extracellular to periplasm) | L-aspartate(1-) [extracellular space] <-> L-aspartate(1-) [periplasm] | several | - | MCKCALFO_02549 or MCKCALFO_01778 or MCKCALFO_01242 or MCKCALFO_00341 | -
L-phenylalanine transport via diffusion (extracellular to periplasm) | L-phenylalanine zwitterion [extracellular space] <-> L-phenylalanine zwitterion [periplasm] | several | - | MCKCALFO_02549 or MCKCALFO_01778 or MCKCALFO_01242 or MCKCALFO_00341 | -
phosphate transport via diffusion (extracellular to periplasm) | phosphate [extracellular space] <-> phosphate [periplasm] | several | - | MCKCALFO_02549 or MCKCALFO_01778 or MCKCALFO_01242 or MCKCALFO_00341 | -
L-rhamnose transport via diffusion (extracellular to periplasm) | L-rhamnopyranose [extracellular space] <-> L-rhamnopyranose [periplasm] | several | - | MCKCALFO_02549 or MCKCALFO_00341 or MCKCALFO_01778 or MCKCALFO_01242 | -
Lactose transport via diffusion (extracellular to periplasm) | lactose [extracellular space] <-> lactose [periplasm] | several | - | MCKCALFO_02549 or MCKCALFO_01778 or MCKCALFO_01242 or MCKCALFO_00341 | -
L-leucine transport via diffusion (extracellular to periplasm) | L-leucine zwitterion [extracellular space] <-> L-leucine zwitterion [periplasm] | several | - | MCKCALFO_02549 or MCKCALFO_01778 or MCKCALFO_01242 or MCKCALFO_00341 | -
L-lysine transport via diffusion (extracellular to periplasm) | L-lysinium(1+) [extracellular space] <-> L-lysinium(1+) [periplasm] | several | - | MCKCALFO_02549 or MCKCALFO_01778 or MCKCALFO_01242 or MCKCALFO_00341 | -
L-Lyxose transport via diffusion (extracellular to periplasm) | L-lyxopyranose [extracellular space] <-> L-lyxopyranose [periplasm] | several | - | MCKCALFO_02549 or MCKCALFO_01778 or MCKCALFO_01242 or MCKCALFO_00341 | -
D-mannose transport via diffusion (extracellular to periplasm) | D-mannopyranose [extracellular space] <-> D-mannopyranose [periplasm] | several | - | MCKCALFO_02549 or MCKCALFO_01778 or MCKCALFO_01242 or MCKCALFO_00341 | -
Mannose 6-phosphate transport via diffusion (extracellular to periplasm) | alpha-D-mannose 6-phosphate(2-) [extracellular space] <-> alpha-D-mannose 6-phosphate(2-) [periplasm] | several | - | MCKCALFO_00341 or MCKCALFO_02549 or MCKCALFO_01778 or MCKCALFO_01242 | -
melibiose transport via diffusion (extracellular to periplasm) | melibiose [extracellular space] <-> melibiose [periplasm] | several | - | MCKCALFO_02549 or MCKCALFO_01778 or MCKCALFO_01242 or MCKCALFO_00341 | -
Dimethyl sulfoxide transport via diffusion (extracellular to periplasm) | dimethyl sulfoxide [extracellular space] <-> dimethyl sulfoxide [periplasm] | several | - | MCKCALFO_02549 or MCKCALFO_01778 or MCKCALFO_01242 or MCKCALFO_00341 | -
D-fructose transport via diffusion (extracellular to periplasm) | beta-D-fructofuranose [extracellular space] <-> beta-D-fructofuranose [periplasm] | several | - | MCKCALFO_02549 or MCKCALFO_01778 or MCKCALFO_01242 or MCKCALFO_00341 | -
L-fucose transport via diffusion (extracellular to periplasm) | alpha-L-fucose [extracellular space] <-> alpha-L-fucose [periplasm] | several | - | MCKCALFO_02549 or MCKCALFO_01778 or MCKCALFO_01242 or MCKCALFO_00341 | -
Fumarate transport via diffusion (extracellular to periplasm) | fumarate(2-) [extracellular space] <-> fumarate(2-) [periplasm] | several | - | MCKCALFO_02549 or MCKCALFO_01778 or MCKCALFO_01242 or MCKCALFO_00341 | -
iron (II) transport via diffusion (extracellular to periplasm) | iron(2+) [extracellular space] <-> iron(2+) [periplasm] | several | - | MCKCALFO_01242 or MCKCALFO_00341 or MCKCALFO_02549 or MCKCALFO_01778 | -
NMN transport via diffusion (extracellular to periplasm) | NMN(-) [extracellular space] <-> NMN(-) [periplasm] | several | - | MCKCALFO_02549 or MCKCALFO_01778 or MCKCALFO_01242 or MCKCALFO_00341 | -
nitrite transport via diffusion (extracellular to periplasm) | nitrite [extracellular space] <-> nitrite [periplasm] | several | - | MCKCALFO_02549 or MCKCALFO_01778 or MCKCALFO_01242 or MCKCALFO_00341 | -
23cAMP transport via diffusion (extracellular to periplasm) | 2',3'-cyclic AMP(1-) [extracellular space] <-> 2',3'-cyclic AMP(1-) [periplasm] | several | - | MCKCALFO_02549 or MCKCALFO_01778 or MCKCALFO_01242 or MCKCALFO_00341 | -
23cCMP transport via diffusion (extracellular to periplasm) | 2',3'-cyclic CMP(1-) [extracellular space] <-> 2',3'-cyclic CMP(1-) [periplasm] | several | - | MCKCALFO_02549 or MCKCALFO_01778 or MCKCALFO_01242 or MCKCALFO_00341 | -
23cUMP transport via diffusion (extracellular to periplasm) | 2',3'-cyclic UMP(1-) [extracellular space] <-> 2',3'-cyclic UMP(1-) [periplasm] | several | - | MCKCALFO_02549 or MCKCALFO_01778 or MCKCALFO_01242 or MCKCALFO_00341 | -
23cGMP transport via diffusion (extracellular to periplasm) | 2',3'-cyclic GMP(1-) [extracellular space] <-> 2',3'-cyclic GMP(1-) [periplasm] | several | - | MCKCALFO_02549 or MCKCALFO_01778 or MCKCALFO_01242 or MCKCALFO_00341 | -
3AMP transport via diffusion (extracellular to periplasm) | 3'-AMP(2-) [extracellular space] <-> 3'-AMP(2-) [periplasm] | several | - | MCKCALFO_02549 or MCKCALFO_01778 or MCKCALFO_01242 or MCKCALFO_00341 | -
3CMP transport via diffusion (extracellular to periplasm) | 3'-CMP(2-) [extracellular space] <-> 3'-CMP(2-) [periplasm] | several | - | MCKCALFO_02549 or MCKCALFO_01778 or MCKCALFO_01242 or MCKCALFO_00341 | -
GDP transport via diffusion (extracellular to periplasm) | GDP(3-) [extracellular space] <-> GDP(3-) [periplasm] | several | - | MCKCALFO_01778 or MCKCALFO_01242 or MCKCALFO_00341 or MCKCALFO_02549 | -
Trimethylamine transport via diffusion (extracellular to periplasm) | trimethylammonium [extracellular space] <-> trimethylammonium [periplasm] | several | - | MCKCALFO_02549 or MCKCALFO_01778 or MCKCALFO_01242 or MCKCALFO_00341 | -
Trimethylamine N-oxide transport via diffusion (extracellular to periplasm) | trimethylamine N-oxide [extracellular space] <-> trimethylamine N-oxide [periplasm] | several | - | MCKCALFO_02549 or MCKCALFO_01778 or MCKCALFO_01242 or MCKCALFO_00341 | -
trehalose transport via diffusion (extracellular to periplasm) | alpha,alpha-trehalose [extracellular space] <-> alpha,alpha-trehalose [periplasm] | several | - | MCKCALFO_02549 or MCKCALFO_01778 or MCKCALFO_01242 or MCKCALFO_00341 | -
L-tryptophan transport via diffusion (extracellular to periplasm) | L-tryptophan zwitterion [extracellular space] <-> L-tryptophan zwitterion [periplasm] | several | - | MCKCALFO_02549 or MCKCALFO_01778 or MCKCALFO_01242 or MCKCALFO_00341 | -
Pantothenate transport via diffusion (extracellular to periplasm) | (R)-pantothenate [extracellular space] <-> (R)-pantothenate [periplasm] | several | - | MCKCALFO_02549 or MCKCALFO_01778 or MCKCALFO_01242 or MCKCALFO_00341 | -
Thiosulfate transport via diffusion (extracellular to periplasm) | Thiosulfate [extracellular space] <-> Thiosulfate [periplasm] | several | - | MCKCALFO_02549 or MCKCALFO_01778 or MCKCALFO_01242 or MCKCALFO_00341 | -
L-tyrosine transport via diffusion (extracellular to periplasm) | L-tyrosine [extracellular space] <-> L-tyrosine [periplasm] | several | - | MCKCALFO_02549 or MCKCALFO_01778 or MCKCALFO_01242 or MCKCALFO_00341 | -
uracil transport via diffusion (extracellular to periplasm) | uracil [extracellular space] <-> uracil [periplasm] | several | - | MCKCALFO_02549 or MCKCALFO_01778 or MCKCALFO_01242 or MCKCALFO_00341 | -
Urea transport via diffusion (extracellular to periplasm) | carbamimidic acid [extracellular space] <-> carbamimidic acid [periplasm] | several | - | MCKCALFO_02549 or MCKCALFO_01778 or MCKCALFO_01242 or MCKCALFO_00341 | -
ethanesulfonate transport via diffusion (extracellular to periplasm) | ethanesulfonate [extracellular space] <-> ethanesulfonate [periplasm] | several | - | MCKCALFO_02549 or MCKCALFO_01778 or MCKCALFO_01242 or MCKCALFO_00341 | -
butanesulfonate transport via diffusion (extracellular to periplasm) | butane-1-sulfonate [extracellular space] <-> butane-1-sulfonate [periplasm] | several | - | MCKCALFO_02549 or MCKCALFO_01778 or MCKCALFO_01242 or MCKCALFO_00341 | -
lipoate transport via diffusion (extracellular to periplasm) | (R)-lipoic acid [extracellular space] <-> (R)-lipoic acid [periplasm] | several | - | MCKCALFO_01242 or MCKCALFO_00341 or MCKCALFO_01778 or MCKCALFO_02549 | -
L-valine transport via diffusion (extracellular to periplasm) | L-valine zwitterion [extracellular space] <-> L-valine zwitterion [periplasm] | several | - | MCKCALFO_02549 or MCKCALFO_01778 or MCKCALFO_01242 or MCKCALFO_00341 | -
xanthine transport via diffusion (extracellular to periplasm) | 7H-xanthine [extracellular space] <-> 7H-xanthine [periplasm] | several | - | MCKCALFO_02549 or MCKCALFO_01778 or MCKCALFO_01242 or MCKCALFO_00341 | -
D-xylose transport via diffusion (extracellular to periplasm) | D-xylopyranose [extracellular space] <-> D-xylopyranose [periplasm] | several | - | MCKCALFO_02549 or MCKCALFO_01778 or MCKCALFO_01242 or MCKCALFO_00341 | -
3-phenylpropionate transport via diffusion (extracellular to periplasm) | 3-phenylpropionate [extracellular space] <-> 3-phenylpropionate [periplasm] | several | - | MCKCALFO_02549 or MCKCALFO_01778 or MCKCALFO_01242 or MCKCALFO_00341 | -
4-aminobutyrate transport via diffusion (extracellular to periplasm) | gamma-aminobutyric acid [extracellular space] <-> gamma-aminobutyric acid [periplasm] | several | - | MCKCALFO_02549 or MCKCALFO_01778 or MCKCALFO_01242 or MCKCALFO_00341 | -
Phosphonate transport via diffusion (extracellular to periplasm) | hydrogenphosphite [extracellular space] <-> hydrogenphosphite [periplasm] | several | - | MCKCALFO_02549 or MCKCALFO_01778 or MCKCALFO_01242 or MCKCALFO_00341 | -
beta D-galactose transport via diffusion (extracellular to periplasm) | beta-D-galactose [extracellular space] <-> beta-D-galactose [periplasm] | several | - | MCKCALFO_00341 or MCKCALFO_02549 or MCKCALFO_01778 or MCKCALFO_01242 | -
putrescine transport via diffusion (extracellular to periplasm) | 1,4-butanediammonium [extracellular space] <-> 1,4-butanediammonium [periplasm] | several | - | MCKCALFO_02549 or MCKCALFO_01778 or MCKCALFO_01242 or MCKCALFO_00341 | -
pyruvate transport via diffusion (extracellular to periplasm) | pyruvate [extracellular space] <-> pyruvate [periplasm] | several | - | MCKCALFO_02549 or MCKCALFO_01778 or MCKCALFO_01242 or MCKCALFO_00341 | -
sulfoaceate transport via diffusion (extracellular to periplasm) | sulfonatoacetate [extracellular space] <-> sulfonatoacetate [periplasm] | several | - | MCKCALFO_01242 or MCKCALFO_00341 or MCKCALFO_02549 or MCKCALFO_01778 | -
D-serine transport via diffusion (extracellular to periplasm) | D-serine [extracellular space] <-> D-serine [periplasm] | several | - | MCKCALFO_02549 or MCKCALFO_01778 or MCKCALFO_01242 or MCKCALFO_00341 | -
L-serine transport via diffusion (extracellular to periplasm) | L-serine [extracellular space] <-> L-serine [periplasm] | several | - | MCKCALFO_02549 or MCKCALFO_01778 or MCKCALFO_01242 or MCKCALFO_00341 | -
nitric oxide transport via diffusion (extracellular to periplasm) | nitric oxide [extracellular space] <-> nitric oxide [periplasm] | several | - | MCKCALFO_02549 or MCKCALFO_01778 or MCKCALFO_01242 or MCKCALFO_00341 | -
nitrious oxide transport via diffusion (extracellular to periplasm) | dinitrogen oxide [extracellular space] <-> dinitrogen oxide [periplasm] | several | - | MCKCALFO_02549 or MCKCALFO_01778 or MCKCALFO_01242 or MCKCALFO_00341 | -
phenethylamine transport via diffusion (extracellular to periplasm) | 2-phenylethanaminium [extracellular space] <-> 2-phenylethanaminium [periplasm] | several | - | MCKCALFO_02549 or MCKCALFO_01778 or MCKCALFO_01242 or MCKCALFO_00341 | -
phenethylacetaldehyde transport via diffusion (extracellular to periplasm) | phenylacetaldehyde [extracellular space] <-> phenylacetaldehyde [periplasm] | several | - | MCKCALFO_02549 or MCKCALFO_01778 or MCKCALFO_01242 or MCKCALFO_00341 | -
N-acetyl-D-galactosamine 1-phosphate transport via diffusion (extracellular to periplasm) | N-acetyl-alpha-D-galactosamine 1-phosphate(2-) [extracellular space] <-> N-acetyl-alpha-D-galactosamine 1-phosphate(2-) [periplasm] | several | - | MCKCALFO_02549 or MCKCALFO_01778 or MCKCALFO_01242 or MCKCALFO_00341 | -
N-acetyl-D-galactosamine transport via diffusion (extracellular to periplasm) | N-acetyl-alpha-D-galactosamine [extracellular space] <-> N-acetyl-alpha-D-galactosamine [periplasm] | several | - | MCKCALFO_02549 or MCKCALFO_01778 or MCKCALFO_01242 or MCKCALFO_00341 | -
D-glucuronate 1-phosphate transport via diffusion (extracellular to periplasm) | 1-phosphonato-alpha-D-glucuronate(3-) [extracellular space] <-> 1-phosphonato-alpha-D-glucuronate(3-) [periplasm] | several | - | MCKCALFO_02549 or MCKCALFO_01778 or MCKCALFO_01242 or MCKCALFO_00341 | -
UDP-D-glucuronate transport via diffusion (extracellular to periplasm) | UDP-alpha-D-glucuronate(3-) [extracellular space] <-> UDP-alpha-D-glucuronate(3-) [periplasm] | several | - | MCKCALFO_02549 or MCKCALFO_01778 or MCKCALFO_01242 or MCKCALFO_00341 | -
isethionate transport via diffusion (extracellular to periplasm) | isethionate [extracellular space] <-> isethionate [periplasm] | several | - | MCKCALFO_02549 or MCKCALFO_01778 or MCKCALFO_01242 or MCKCALFO_00341 | -
UDPglucose transport via diffusion (extracellular to periplasm) | UDP-alpha-D-glucose(2-) [extracellular space] <-> UDP-alpha-D-glucose(2-) [periplasm] | several | - | MCKCALFO_02549 or MCKCALFO_01778 or MCKCALFO_01242 or MCKCALFO_00341 | -
UDPgalactose transport via diffusion (extracellular to periplasm) | UDP-alpha-D-galactose(2-) [extracellular space] <-> UDP-alpha-D-galactose(2-) [periplasm] | several | - | MCKCALFO_01778 or MCKCALFO_01242 or MCKCALFO_00341 or MCKCALFO_02549 | -
N-acetyl-D-glucosamine 1-phosphate transport via diffusion (extracellular to periplasm) | N-acetyl-alpha-D-glucosamine 1-phosphate(2-) [extracellular space] <-> N-acetyl-alpha-D-glucosamine 1-phosphate(2-) [periplasm] | several | - | MCKCALFO_02549 or MCKCALFO_01778 or MCKCALFO_01242 or MCKCALFO_00341 | -
UDP-N-acetyl-D-glucosamine transport via diffusion (extracellular to periplasm) | UDP-N-acetyl-alpha-D-glucosamine(2-) [extracellular space] <-> UDP-N-acetyl-alpha-D-glucosamine(2-) [periplasm] | several | - | MCKCALFO_02549 or MCKCALFO_01778 or MCKCALFO_01242 or MCKCALFO_00341 | -
UDP-N-acetyl-D-galactosamine transport via diffusion (extracellular to periplasm) | UDP-N-acetyl-alpha-D-galactosamine(2-) [extracellular space] <-> UDP-N-acetyl-alpha-D-galactosamine(2-) [periplasm] | several | - | MCKCALFO_02549 or MCKCALFO_01778 or MCKCALFO_01242 or MCKCALFO_00341 | -
Cyanide transport via diffusion (extracellular to periplasm) | hydrogen cyanide [extracellular space] <-> hydrogen cyanide [periplasm] | several | - | MCKCALFO_02549 or MCKCALFO_01778 or MCKCALFO_01242 or MCKCALFO_00341 | -
sulfite transport via diffusion (extracellular to periplasm) | sulfite [extracellular space] <-> sulfite [periplasm] | several | - | MCKCALFO_02549 or MCKCALFO_01778 or MCKCALFO_01242 or MCKCALFO_00341 | -
Thiocyanate transport via diffusion (extracellular to periplasm) | thiocyanate [extracellular space] <-> thiocyanate [periplasm] | several | - | MCKCALFO_02549 or MCKCALFO_01778 or MCKCALFO_01242 or MCKCALFO_00341 | -
L-methionine S-oxide diffusion (extracellular) | L-methionine (S)-S-oxide [extracellular space] <-> L-methionine (S)-S-oxide [periplasm] | several | - | MCKCALFO_02549 or MCKCALFO_01778 or MCKCALFO_01242 or MCKCALFO_00341 | -
L-methionine R-oxide diffusion (extracellular) | L-methionine (R)-S-oxide [extracellular space] <-> L-methionine (R)-S-oxide [periplasm] | several | - | MCKCALFO_02549 or MCKCALFO_01778 or MCKCALFO_01242 or MCKCALFO_00341 | -
3UMP transport via diffusion (extracellular to periplasm) | 3'-UMP(2-) [extracellular space] <-> 3'-UMP(2-) [periplasm] | several | - | MCKCALFO_02549 or MCKCALFO_01778 or MCKCALFO_01242 or MCKCALFO_00341 | -
methanesulfonate transport via diffusion (extracellular to periplasm) | methanesulfonate [extracellular space] <-> methanesulfonate [periplasm] | several | - | MCKCALFO_02549 or MCKCALFO_01778 or MCKCALFO_01242 or MCKCALFO_00341 | -
3GMP transport via diffusion (extracellular to periplasm) | guanosine 3'-monophosphate(2-) [extracellular space] <-> guanosine 3'-monophosphate(2-) [periplasm] | several | - | MCKCALFO_02549 or MCKCALFO_01778 or MCKCALFO_01242 or MCKCALFO_00341 | -
sulfate transport via diffusion (extracellular to periplasm) | sulfate [extracellular space] <-> sulfate [periplasm] | several | - | MCKCALFO_02549 or MCKCALFO_01778 or MCKCALFO_01242 or MCKCALFO_00341 | -
dopamine transport via diffusion (extracellular to periplasm) | dopaminium(1+) [extracellular space] <-> dopaminium(1+) [periplasm] | several | - | MCKCALFO_02549 or MCKCALFO_01778 or MCKCALFO_01242 or MCKCALFO_00341 | -
4-hydroxyphenylacetaldehyde transport via diffusion (extracellular to periplasm) | (4-hydroxyphenyl)acetaldehyde [extracellular space] <-> (4-hydroxyphenyl)acetaldehyde [periplasm] | several | - | MCKCALFO_02549 or MCKCALFO_01778 or MCKCALFO_01242 or MCKCALFO_00341 | -
spermidine transport via diffusion (extracellular to periplasm) | spermidine(3+) [extracellular space] <-> spermidine(3+) [periplasm] | several | - | MCKCALFO_00341 or MCKCALFO_02549 or MCKCALFO_01778 or MCKCALFO_01242 | -
ethanolamine transport via diffusion (extracellular) | ethanolaminium(1+) [extracellular space] <-> ethanolaminium(1+) [periplasm] | several | - | MCKCALFO_02549 or MCKCALFO_01778 or MCKCALFO_01242 or MCKCALFO_00341 | -
glycerophosphserine transport via diffusion (extracellular to periplasm) | sn-glycero-3-phosphoserine(1-) [extracellular space] <-> sn-glycero-3-phosphoserine(1-) [periplasm] | several | - | MCKCALFO_02549 or MCKCALFO_01778 or MCKCALFO_01242 or MCKCALFO_00341 | -
succinate transport via diffusion (extracellular to periplasm) | succinate(2-) [extracellular space] <-> succinate(2-) [periplasm] | several | - | MCKCALFO_02549 or MCKCALFO_01778 or MCKCALFO_01242 or MCKCALFO_00341 | -
sucrose transport transport via diffusion (extracellular to periplasm) | sucrose [extracellular space] <-> sucrose [periplasm] | several | - | MCKCALFO_02549 or MCKCALFO_01778 or MCKCALFO_01242 or MCKCALFO_00341 | -
Glycerol-2-phosphate transport via diffusion (extracellular to periplasm) | glycerol 2-phosphate(2-) [extracellular space] <-> glycerol 2-phosphate(2-) [periplasm] | several | - | MCKCALFO_02549 or MCKCALFO_01778 or MCKCALFO_01242 or MCKCALFO_00341 | -
phospho-L-serine transport via diffusion (extracellular to periplasm) | O-phosphonato-L-serine(2-) [extracellular space] <-> O-phosphonato-L-serine(2-) [periplasm] | several | - | MCKCALFO_02549 or MCKCALFO_01778 or MCKCALFO_01242 or MCKCALFO_00341 | -
Tartrate transport via diffusion (extracellular to periplasm) | L-tartrate(2-) [extracellular space] <-> L-tartrate(2-) [periplasm] | several | - | MCKCALFO_02549 or MCKCALFO_01778 or MCKCALFO_01242 or MCKCALFO_00341 | -
Ribose 5-phosphate transport via diffusion (extracellular to periplasm) | D-ribofuranose 5-phosphate(2-) [extracellular space] <-> D-ribofuranose 5-phosphate(2-) [periplasm] | several | - | MCKCALFO_02549 or MCKCALFO_01778 or MCKCALFO_01242 or MCKCALFO_00341 | -
phospho-L-threonine transport via diffusion (extracellular to periplasm) | O-phosphonato-L-threonine(2-) [extracellular space] <-> O-phosphonato-L-threonine(2-) [periplasm] | several | - | MCKCALFO_02549 or MCKCALFO_01778 or MCKCALFO_01242 or MCKCALFO_00341 | -
phopho-L-tyrosine transport via diffusion (extracellular to periplasm) | O(4)-phosphonatotyrosine(2-) [extracellular space] <-> O(4)-phosphonatotyrosine(2-) [periplasm] | several | - | MCKCALFO_02549 or MCKCALFO_01778 or MCKCALFO_01242 or MCKCALFO_00341 | -
taurine transport via diffusion (extracellular to periplasm) | taurine [extracellular space] <-> taurine [periplasm] | several | - | MCKCALFO_02549 or MCKCALFO_01778 or MCKCALFO_01242 or MCKCALFO_00341 | -
L-threonine transport via diffusion (extracellular to periplasm) | L-threonine zwitterion [extracellular space] <-> L-threonine zwitterion [periplasm] | several | - | MCKCALFO_02549 or MCKCALFO_01778 or MCKCALFO_01242 or MCKCALFO_00341 | -
thymidine transport via diffusion (extracellular to periplasm) | thymidine [extracellular space] <-> thymidine [periplasm] | several | - | MCKCALFO_02549 or MCKCALFO_01778 or MCKCALFO_01242 or MCKCALFO_00341 | -
citrate transport via diffusion (extracellular to periplasm) | citrate(3-) [extracellular space] <-> citrate(3-) [periplasm] | several | - | MCKCALFO_02549 or MCKCALFO_01778 or MCKCALFO_01242 or MCKCALFO_00341 | -
N-Acetyl-D-glucosamine transport via diffusion (extracellular to periplasm) | N-acetyl-D-glucosamine [extracellular space] <-> N-acetyl-D-glucosamine [periplasm] | several | - | MCKCALFO_02549 or MCKCALFO_01778 or MCKCALFO_01242 or MCKCALFO_00341 | -
D-methionine transport via diffusion (extracellular to periplasm) | D-Methionine [extracellular space] <-> D-Methionine [periplasm] | several | - | MCKCALFO_02549 or MCKCALFO_01778 or MCKCALFO_01242 or MCKCALFO_00341 | -
L-methionine transport via diffusion (extracellular to periplasm) | L-methionine [extracellular space] <-> L-methionine [periplasm] | several | - | MCKCALFO_02549 or MCKCALFO_01778 or MCKCALFO_01242 or MCKCALFO_00341 | -

Subsystem: Transport, Outer Membrane Porin